iML1515_TRBA (SchubertP/DeleteriousGenes): Histidine Metabolism
Organism: Escherichia coli str. K-12 substr. MG1655
12 reactions and 9 genes.
The model file names no subsystems; reactions are grouped by the subsystem or pathway that their identifiers have in BiGG, VMH, KEGG or MetaCyc, so a group may be only a fragment of its pathway.

1. ATP phosphoribosyltransferase, EC 2.4.2.17
   ATP + 5-Phospho-alpha-D-ribose 1-diphosphate => Diphosphate + 1-(5-Phosphoribosyl)-ATP + flux forward coupling for R_ATPPRT + fwd efficiency ATPPRT_enzyme  (cytosol)
   Genes: hisG [b2019]

2. Phosphoribosyl-ATP pyrophosphatase, EC 3.6.1.31
   H2O + 1-(5-Phosphoribosyl)-ATP => H+ + Diphosphate + 1-(5-Phosphoribosyl)-AMP + flux forward coupling for R_PRATPP + fwd efficiency PRATPP_enzyme  (cytosol)
   Genes: hisI [b2026]

3. Phosphoribosyl-AMP cyclohydrolase, EC 3.5.4.19
   H2O + 1-(5-Phosphoribosyl)-AMP => 1-(5-Phosphoribosyl)-5-[(5-phosphoribosylamino)methylideneamino]imidazole-4-carboxamide + flux forward coupling for R_PRAMPC + fwd efficiency PRAMPC_enzyme  (cytosol)
   Genes: hisI [b2026]

4. 1-(5-phosphoribosyl)-5-[(5-phosphoribosylamino)methylideneamino)imidazole-4-carboxamide isomerase, EC 5.3.1.16
   1-(5-Phosphoribosyl)-5-[(5-phosphoribosylamino)methylideneamino]imidazole-4-carboxamide => 5-[(5-phospho-1-deoxyribulos-1-ylamino)methylideneamino]-1-(5-phosphoribosyl)imidazole-4-carboxamide + flux forward coupling for R_PRMICI + fwd efficiency PRMICI_enzyme  (cytosol)
   Genes: hisA [b2024]

5. Imidazole-glycerol-3-phosphate synthase, EC 2.4.2.-, 4.1.3.-
   L-Glutamine + 5-[(5-phospho-1-deoxyribulos-1-ylamino)methylideneamino]-1-(5-phosphoribosyl)imidazole-4-carboxamide => 5-Amino-1-(5-Phospho-D-ribosyl)imidazole-4-carboxamide + D-erythro-1-(Imidazol-4-yl)glycerol 3-phosphate + L-Glutamate + H+ + flux forward coupling for R_IG3PS + fwd efficiency IG3PS_enzyme  (cytosol)
   Genes: hisH [b2023] and hisF [b2025]

6. Imidazoleglycerol-phosphate dehydratase, EC 4.2.1.19
   D-erythro-1-(Imidazol-4-yl)glycerol 3-phosphate => H2O + 3-(Imidazol-4-yl)-2-oxopropyl phosphate + flux forward coupling for R_IGPDH + fwd efficiency IGPDH_enzyme  (cytosol)
   Genes: hisB [b2022]

7. Histidinol-phosphate transaminase, EC 2.6.1.9
   L-Glutamate + 3-(Imidazol-4-yl)-2-oxopropyl phosphate => 2-Oxoglutarate + L-Histidinol phosphate + flux forward coupling for R_HSTPT + fwd efficiency HSTPT_enzyme  (cytosol)
   Genes: hisC [b2021]

8. Histidinol-phosphatase, EC 3.1.3.15
   H2O + L-Histidinol phosphate => L-Histidinol + Phosphate + flux forward coupling for R_HISTP + fwd efficiency HISTP_enzyme  (cytosol)
   Genes: hisB [b2022]

9. Histidinol dehydrogenase, EC 1.1.1.23
   H2O + L-Histidinol + 2 NAD+ => 3 H+ + L-Histidine + 2 NADH + flux forward coupling for R_HISTD + fwd efficiency HISTD_enzyme  (cytosol)
   Genes: hisD [b2020]

10. 1-(5-phosphoribosyl)-5-[(5-phosphoribosylamino)methylideneamino)imidazole-4-carboxamide isomerase (rev), EC 5.3.1.16
   5-[(5-phospho-1-deoxyribulos-1-ylamino)methylideneamino]-1-(5-phosphoribosyl)imidazole-4-carboxamide => 1-(5-Phosphoribosyl)-5-[(5-phosphoribosylamino)methylideneamino]imidazole-4-carboxamide + flux reverse coupling for R_PRMICI + rev efficiency PRMICI_enzyme  (cytosol)
   Genes: hisA [b2024]

11. Phosphoribosylpyrophosphate synthetase, EC 2.7.6.1
   ATP + Alpha-D-Ribose 5-phosphate => AMP + H+ + 5-Phospho-alpha-D-ribose 1-diphosphate + flux forward coupling for R_PRPPS + fwd efficiency PRPPS_enzyme  (cytosol)
   Genes: prs [b1207]

12. Phosphoribosylpyrophosphate synthetase (rev), EC 2.7.6.1
   AMP + H+ + 5-Phospho-alpha-D-ribose 1-diphosphate => ATP + Alpha-D-Ribose 5-phosphate + flux reverse coupling for R_PRPPS + rev efficiency PRPPS_enzyme  (cytosol)
   Genes: prs [b1207]

Genes: hisG, hisD, hisB, prs, hisI, hisA, hisC, hisH, hisF